Alanine, aspartate and glutamate metabolism in an organism or community that the file does not name
Subsystem of iGD1575_refined_model (diCenzo-GC/Tn-Core), a genome-scale metabolic model of an organism or community that the file does not name. It holds 16 reactions and 28 genes.
The model file names no subsystems; reactions are grouped by the subsystem or pathway that their identifiers have in BiGG, VMH, KEGG or MetaCyc, so a group may be only a fragment of its pathway.

reaction | equation | compartment | EC | gene rule | PMID
rxn00503_c0: L-1-Pyrroline-5-carboxylate:NAD+ oxidoreductase | 2 H2O + NAD + 1-Pyrroline-5-carboxylate ⇌ H+ + NADH + L-Glutamate | cytosol | 1.5.1.12 | smc02181 | -
rxn00187_c0: L-Glutamate:ammonia ligase (ADP-forming) | ATP + L-Glutamate + NH3 → H+ + ADP + Phosphate + L-Glutamine | cytosol | 6.3.1.2 | smc00948 or smb20745 or smc00762 or smc01594 or smc02352 | -
rxn00555_c0: L-Glutamine:D-fructose-6-phosphate aminotransferase (hexose | D-fructose-6-phosphate + L-Glutamine ⇌ L-Glutamate + D-Glucosamine phosphate | cytosol | 2.6.1.16 | smc00231 | -
rxn00260_c0: L-Aspartate:2-oxoglutarate aminotransferase | L-Aspartate + 2-Oxoglutarate ⇌ Oxaloacetate + L-Glutamate | cytosol | 2.6.1.1 | smc01578 or smc00294 | -
rxn00085_c0: L-Glutamate:NADP+ oxidoreductase (transaminating) | NADP + 2 L-Glutamate ⇌ H+ + NADPH + L-Glutamine + 2-Oxoglutarate | cytosol | 1.4.1.13 | (smc04026) and smc04028 | -
rxn01204_c0: 4-Aminobutanoate:2-oxoglutarate aminotransferase | 2-Oxoglutarate + GABA ⇌ L-Glutamate + 4-Oxobutanoate | cytosol | 2.6.1.19 | smb21186 or smb20423 | -
rxn00182_c0: L-Glutamate:NAD+ oxidoreductase (deaminating) | H2O + NAD + L-Glutamate ⇌ H+ + NADH + NH3 + 2-Oxoglutarate | cytosol | 1.4.1.2, 1.4.1.3, 1.4.1.4 | smc04085 | -
rxn00184: L-Glutamate:NADP+ oxidoreductase (deaminating) | H2O + NADP + L-Glutamate ⇌ H+ + NADPH + NH3 + 2-Oxoglutarate | cytosol | 1.4.1.3, 1.4.1.4 | sma0228 | -
rxn00509_c0: Succinate-semialdehyde:NADP+ oxidoreductase | H2O + NADP + 4-Oxobutanoate → 2 H+ + NADPH + Succinate | cytosol | 1.2.1.16, 1.2.1.79 | sma0260 or smb21185 or sma0805 or smc02780 or smb20424 or sma1848 | -
rxn00189_c0: L-Glutamine amidohydrolase | H2O + L-Glutamine → L-Glutamate + NH3 | cytosol | 3.5.1.2, 3.5.1.38, 6.3.5.4 | smc00486 | -
rxn00416_c0: L-aspartate:L-glutamine amido-ligase (AMP-forming) | ATP + H2O + L-Aspartate + L-Glutamine → PPi + L-Glutamate + AMP + L-Asparagine | cytosol | 6.3.5.4 | smb20652 | -
rxn00262_c0: L-Aspartic acid:oxygen oxidoreductase (deaminating) | H2O + O2 + L-Aspartate → H2O2 + Oxaloacetate + NH3 | cytosol | 1.4.3.16, 1.4.3.2 | smc02599 | -
rxn01434_c0: L-Citrulline:L-aspartate ligase (AMP-forming) | ATP + L-Aspartate + Citrulline ⇌ L-Argininosuccinate + PPi + AMP | cytosol | 6.3.4.5 | smc03826 | -
rxn00802_c0: N-(L-Argininosuccinate) arginie-lyase | L-Argininosuccinate ⇌ Fumarate + L-Arginine | cytosol | 4.3.2.1 | smc00725 | -
rxn00272_c0: L-Alanine:glyoxylate aminotransferase | L-Alanine + Glyoxalate ⇌ Glycine + Pyruvate | cytosol | 2.6.1.44 | sma1495 and sma1495 | -
rxn00278_c0: L-Alanine:NAD+ oxidoreductase (deaminating) | H2O + NAD + L-Alanine ⇌ H+ + NADH + Pyruvate + NH3 | cytosol | 1.4.1.1 | smc01169 | -